Histidine metabolism in Bacillus cereus Q1
Subsystem of AGORA2 Bacillus cereus Q1, a genome-scale metabolic model of Bacillus cereus Q1, version 2.01. It holds 21 reactions and 35 genes.

- Hydrogen peroxide + Hydantoin-5-propionate ⇌ 4-Imidazolone-5-propanoate + H2O + O2 in the cytosol. 4-imidazolone-5-propanoate:oxygen oxidoreductase, encoded by WP_000939613.1.
- 4-Imidazolone-5-propanoate + H2O → N-Formimidoyl-L-glutamate + H+ in the cytosol. Imidazolonepropionase (EC 3.5.2.7), encoded by (WP_000887529.1 or BCQ_RS17455) or (WP_000054635.1 or WP_000711569.1 or BCQ_RS00875).
- N-Formimidoyl-L-glutamate + H2O + H+ → Formamide + L-glutamate in the cytosol. formimidoylglutamase (EC 3.5.3.8), encoded by BCQ_RS17450 or BCQ_RS01745.
- 2-Oxoglutarate + L-Histidinol phosphate ⇌ L-glutamate + 3-(Imidazol-4-yl)-2-oxopropyl phosphate in the cytosol. Histidinol-phosphate aminotransferase (EC 2.6.1.9), encoded by 361100.6.1526_9.peg or 361100.6.2771_9.peg.
- N-Formimidoyl-L-glutamate + H+ + 5,6,7,8-Tetrahydrofolate → 5-Formiminotetrahydrofolate + L-glutamate in the cytosol. Glutamate Formimidoyltransferase (EC 2.1.2.5, 4.3.1.4), no gene assigned.
- ATP + 5-Phospho-alpha-D-ribose 1-diphosphate → Diphosphate + 1-(5-Phosphoribosyl)-ATP in the cytosol. ATP phosphoribosyltransferase (EC 2.4.2.17), encoded by 361100.6.1414_2.peg or 361100.6.1415_1.peg.
- H2O + 1-(5-Phosphoribosyl)-ATP → H+ + Diphosphate + 1-(5-Phosphoribosyl)-AMP in the cytosol. phosphoribosyl-ATP pyrophosphatase (EC 3.6.1.31), encoded by 361100.6.1422_4.peg.
- H2O + 1-(5-Phosphoribosyl)-AMP → 1-(5-Phosphoribosyl)-5-[(5-phosphoribosylamino)methylideneamino]imidazole-4-carboxamide in the cytosol. phosphoribosyl-AMP cyclohydrolase (EC 3.5.4.19), encoded by 361100.6.1421_5.peg.
- 1-(5-Phosphoribosyl)-5-[(5-phosphoribosylamino)methylideneamino]imidazole-4-carboxamide ⇌ 5-[(5-phospho-1-deoxyribulos-1-ylamino)methylideneamino]-1-(5-phosphoribosyl)imidazole-4-carboxamide in the cytosol. 1-(5-phosphoribosyl)-5-[(5-phosphoribosylamino)methylideneamino)imidazole-4-carboxamide isomerase (EC 5.3.1.16), encoded by 361100.6.1419_6.peg.
- L-glutamine + 5-[(5-phospho-1-deoxyribulos-1-ylamino)methylideneamino]-1-(5-phosphoribosyl)imidazole-4-carboxamide → 5-Amino-1-(5-Phospho-D-ribosyl)imidazole-4-carboxamide + D-erythro-1-(Imidazol-4-yl)glycerol 3-phosphate + L-glutamate + H+ in the cytosol. Imidazole-glycerol-3-phosphate synthase (EC 2.4.2.-), encoded by 361100.6.1418_7.peg.
- D-erythro-1-(Imidazol-4-yl)glycerol 3-phosphate → H2O + 3-(Imidazol-4-yl)-2-oxopropyl phosphate in the cytosol. imidazoleglycerol-phosphate dehydratase (EC 4.2.1.19), encoded by 361100.6.1417_8.peg.
- H2O + L-Histidinol phosphate → L-Histidinol + phosphate in the cytosol. histidinol-phosphatase (EC 3.1.3.15), encoded by 361100.6.1423_11.peg or 361100.6.2123_14.peg.
- H2O + L-Histidinol + 2 NAD+ → 3 H+ + L-histidine + 2 NADH in the cytosol. histidinol dehydrogenase (EC 1.1.1.23), encoded by 361100.6.1416_15.peg.
- S-Adenosyl-L-methionine + L-histidine ⇌ 3-Methylhistidine + S-Adenosyl-L-homocysteine + H+ in the cytosol. Formation of Methyl-Histidine, encoded by WP_000428846.1 or BCQ_RS06435.
- L-histidine → Ammonium + Urocanate in the cytosol. Histidase (EC 4.3.1.3), encoded by BCQ_RS17465 or WP_000631839.1.
- H2O + Urocanate → 4-Imidazolone-5-propanoate in the cytosol. Urocanase (EC 4.2.1.49), encoded by BCQ_RS17460 or WP_000416707.1.
- L-Histidinol + NAD+ ⇌ H+ + L-Histidinal + NADH in the cytosol. L-histidinol:NAD+ oxidoreductase, encoded by (BCQ_RS07485 or WP_000490288.1 or WP_000407015.1) or (WP_000490288.1 or BCQ_RS07485 or WP_000407015.1).
- H2O + L-Histidinal + NAD+ → 2 H+ + L-histidine + NADH in the cytosol. L-histidinal:NAD+ oxidoreductase, encoded by (WP_000407015.1 or WP_000490288.1 or BCQ_RS07485) or (WP_000490288.1 or BCQ_RS07485 or WP_000407015.1).
- H2O + imidazole-4-acetaldehyde + NAD+ → 2 H+ + imidazol-4-ylacetate + NADH in the cytosol. Imidazole Acetaldeyde Dehydrogenase (EC 1.2.1.3), encoded by BCQ_RS16935 or BCQ_RS06860 or WP_000116810.1.
- H2O + Indole-3-acetamide → indole-3-acetate + Ammonium in the cytosol. iad[c] amidohydrolase (EC 3.5.1.4), encoded by BCQ_RS19360.
- H2O + N-Formyl-L-aspartate ⇌ L-aspartate + Formate in the cytosol. N-Formyl-L-aspartate amidohydrolase, encoded by BCQ_RS11085 or BCQ_RS00110.